One subsystem of SRR9275142.asm1 (Gibbons-Lab/2021_microbiome_course_data), a genome-scale metabolic model of an organism or community that the file does not name: 4 reactions and 1 gene.
The model file names no subsystems; reactions are grouped by the subsystem or pathway that their identifiers have in BiGG, VMH, KEGG or MetaCyc, so a group may be only a fragment of its pathway.

- Coenzyme A + R Mevalonate + 2 Nicotinamide adenine dinucleotide phosphate <=> 2 H+ + Hydroxymethylglutaryl CoA + 2 Nicotinamide adenine dinucleotide phosphate - reduced in the cytosol. Hydroxymethylglutaryl CoA reductase (EC 1.1.1.34), no gene assigned. MetaNetX MNXR100659.
- ATP + R Mevalonate => R 5 Phosphomevalonate + ADP + H+ in the cytosol. Mevalonate kinase  atp (EC 2.7.1.36), encoded by k141_10_29. Rhea 17065, 17066; KEGG R02245; MetaNetX MNXR101495.
- R 5 Phosphomevalonate + ATP => R 5 Diphosphomevalonate + ADP in the cytosol. Phosphomevalonate kinase (EC 2.7.4.2), no gene assigned. Rhea 16341, 16342; KEGG R03245; MetaNetX MNXR103043.
- R 5 Diphosphomevalonate + ATP => ADP + CO2 + Isopentenyl diphosphate + Phosphate in the cytosol. Diphosphomevalonate decarboxylase (EC 4.1.1.33), no gene assigned. Rhea 23732, 23733; KEGG R01121; MetaNetX MNXR97776.

Subsystem: Sterol Biosynthesis